AGORA2 Cutibacterium acnes HL087PA2: Glycerophospholipid metabolism (part 2 of 2)
Organism: Cutibacterium acnes HL087PA2
160 reactions and 69 genes.

- CTP + H+ + 1,2-ditetradec-7-enoyl-sn-glycerol 3-phosphate => CDP-1,2-ditetradec-7-enoylglycerol + Diphosphate in the cytosol. CDP-diacylglycerol synthetase (n-C14:1) (EC 2.7.7.41), encoded by HMPREF9580_RS07380 or WP_002516978.1.
- 1-hexadecanoyl-sn-glycerol 3-phosphate + Palmitoyl-ACP (n-C16:0ACP) => acyl carrier protein + 1,2-dihexadecanoyl-sn-glycerol 3-phosphate in the cytosol. 1-hexadecanoyl-sn-glycerol 3-phosphate O-acyltransferase (n-C16:0) (EC 2.3.1.51), encoded by WP_002515343.1 or HMPREF9580_RS06640 or WP_002516470.1 or WP_002516511.1 or WP_002515236.1 or HMPREF9580_RS10170 or HMPREF9580_RS03640.
- 1-hexadec-9-enoyl-sn-glycerol 3-phosphate + cis-hexadec-9-enoyl-[acyl-carrier protein] (n-C16:1) => acyl carrier protein + 1,2-dihexadec-9-enoyl-sn-glycerol 3-phosphate in the cytosol. 1-hexadec-7-enoyl-sn-glycerol 3-phosphate O-acyltransferase (n-C16:1) (EC 2.3.1.51), encoded by WP_002515343.1 or HMPREF9580_RS06640 or WP_002516470.1 or WP_002515236.1 or WP_002516511.1 or HMPREF9580_RS10170 or HMPREF9580_RS03640.
- CTP + H+ + 1,2-dihexadec-9-enoyl-sn-glycerol 3-phosphate => CDP-1,2-dihexadec-9-enoylglycerol + Diphosphate in the cytosol. CDP-diacylglycerol synthetase (n-C16:1) (EC 2.7.7.41), encoded by WP_002516978.1 or HMPREF9580_RS07380.
- 1-octadec-11-enoyl-sn-glycerol 3-phosphate + cis-octadec-11-enoyl-[acyl-carrier protein] (n-C18:1) => acyl carrier protein + 1,2-dioctadec-11-enoyl-sn-glycerol 3-phosphate in the cytosol. 1-octadec-7-enoyl-sn-glycerol 3-phosphate O-acyltransferase (n-C18:1) (EC 2.3.1.51), encoded by HMPREF9580_RS06640 or WP_002515343.1 or HMPREF9580_RS03640 or HMPREF9580_RS10170 or WP_002516511.1 or WP_002515236.1 or WP_002516470.1.
- CTP + H+ + 1,2-dioctadec-11-enoyl-sn-glycerol 3-phosphate => CDP-1,2-dioctadec-11-enoylglycerol + Diphosphate in the cytosol. CDP-diacylglycerol synthetase (n-C18:1) (EC 2.7.7.41), encoded by HMPREF9580_RS07380 or WP_002516978.1.
- N-Acyl-L-amino acid + H2O <=> R total + H+ + L-2-Amino acid in the cytosol. N-Acyl-L-amino-acid amidohydrolase, encoded by WP_002515125.1.
- D-Galactosyldiacylglycerol + 2 H2O <=> Galactosylglycerol + 2 R total + 2 H+ in the cytosol. 1,2-Diacyl-3-beta-D-galactosyl-sn-glycerol acylhydrolase, encoded by WP_002516320.1 or WP_002519630.1 or WP_002517648.1.
- ATP + CoA + Pimelate => AMP + Pimeloyl-CoA + Diphosphate in the cytosol. 6-carboxyhexanoate-CoA ligase (EC 6.2.1.14), no gene assigned.
- 1,2-Diacyl-sn-glycerol (didodecanoyl, n-C12:0) + ATP => ADP + H+ + 1,2-didodecanoyl-sn-glycerol 3-phosphate in the cytosol. diacylglycerol kinase (n-C12:0) (EC 2.7.1.107), encoded by WP_002516137.1 or WP_002515033.1.
- 1,2-Diacyl-sn-glycerol (ditetradecanoyl, n-C14:0) + ATP => ADP + H+ + 1,2-ditetradecanoyl-sn-glycerol 3-phosphate in the cytosol. diacylglycerol kinase (n-C14:0) (EC 2.7.1.107), encoded by WP_002515033.1 or WP_002516137.1.
- 1,2-Diacyl-sn-glycerol (ditetradec-7-enoyl, n-C14:1) + ATP => ADP + H+ + 1,2-ditetradec-7-enoyl-sn-glycerol 3-phosphate in the cytosol. diacylglycerol kinase (n-C14:1) (EC 2.7.1.107), encoded by WP_002515033.1 or WP_002516137.1.
- 1,2-Diacyl-sn-glycerol (dihexadecanoyl, n-C16:0) + ATP => ADP + H+ + 1,2-dihexadecanoyl-sn-glycerol 3-phosphate in the cytosol. diacylglycerol kinase (n-C16:0) (EC 2.7.1.107), encoded by WP_002515033.1 or WP_002516137.1.
- 1,2-Diacyl-sn-glycerol (dihexadec-9-enoyl, n-C16:1) + ATP => ADP + H+ + 1,2-dihexadec-9-enoyl-sn-glycerol 3-phosphate in the cytosol. diacylglycerol kinase (n-C16:1) (EC 2.7.1.107), encoded by WP_002515033.1 or WP_002516137.1.
- 1,2-Diacyl-sn-glycerol (dioctadec-11-enoyl, n-C18:1) + ATP => ADP + H+ + 1,2-dioctadec-11-enoyl-sn-glycerol 3-phosphate in the cytosol. diacylglycerol kinase (n-C18:1) (EC 2.7.1.107), encoded by WP_002516137.1 or WP_002515033.1.
- (2-Aminoethyl)phosphonate + CTP + H+ => CMP-2-aminoethylphosphonate + Diphosphate in the cytosol. Ethanolamine-Phosphate Cytidylyltransferase (EC 2.7.7.14), encoded by HMPREF9580_RS06120.
- sn-Glycero-3-phosphocholine + H2O => Choline + Glycerol 3-phosphate + H+ in the cytosol. Glycerophosphodiester Phosphodiesterase (Glycerophosphocholine) (EC 3.1.4.2, 3.1.4.46), encoded by HMPREF9580_RS04270 or WP_002516074.1 or HMPREF9580_RS10565 or WP_002517875.1 or WP_002515239.1.
- Choline + NADP+ <=> betaine aldehyde + H+ + NADPH in the cytosol. Choline dehydrogenase (NADP), encoded by HMPREF9580_RS00460 or WP_002516672.1 or HMPREF9580_RS05020 or HMPREF9580_RS08935 or WP_002515577.1 or HMPREF9580_RS02925.
- cholesterol + Phosphatidylcholine => lysophosphatidylcholine + cholesterol ester in the cytosol. Phosphatidylcholine:Sterol O-Acyltransferase (EC 2.3.1.43), encoded by HMPREF9580_RS10445 or WP_002525155.1.
- 2-Acyl-Sn-Glycero-3-Phosphocholine <=> lysophosphatidylcholine in the cytosol. Lysolecithin 2,3-acylmutase, encoded by HMPREF9580_RS10735 or WP_002514806.1.
- 1,2-Dianteisopentadecanoyl-sn-glycerol + ATP => ADP + H+ + 1,2-dianteisopentadecanoyl-sn-glycerol 3-phosphate (12-methyl-tetradecanoyl, anteiso-C15) in the cytosol. anteisopentadecanoyl-Diacylglycerol kinase (EC 2.7.1.107), encoded by WP_002516137.1 or WP_002515033.1.
- 1,2-Diisohexadecanoyl-sn-glycerol + ATP => ADP + H+ + 1,2-diisohexadecanoyl-sn-glycerol 3-phosphate (14-methyl-pentadecanoyl, iso-C16) in the cytosol. isohexadecanoyl-Diacylglycerol kinase (EC 2.7.1.107), encoded by WP_002516137.1 or WP_002515033.1.
- 1,2-Diisopentadecanoyl-sn-glycerol + ATP => ADP + H+ + 1,2-diisopentadecanoyl-sn-glycerol 3-phosphate (13-methyl-tetradecanoyl, iso-C15) in the cytosol. isopentadecanoyl-Diacylglycerol kinase (EC 2.7.1.107), encoded by WP_002516137.1 or WP_002515033.1.
- 1,2-Diisotetradecanoyl-sn-glycerol + ATP => ADP + H+ + 1,2-diisotetradecanoyl-sn-glycerol 3-phosphate (12-methyl-tridecanoyl, iso-C14) in the cytosol. isotetradecanoyl-Diacylglycerol kinase (EC 2.7.1.107), encoded by WP_002516137.1 or WP_002515033.1.
- 1-acyl-sn-glycerol 3-phosphate(2-) + H2O => laurate + Glycerol 3-phosphate + H+ in the cytosol. Lysophospholipase L1 (2-acylglycerophosphotidate, n-C12:0) (EC 3.1.1.5), encoded by (WP_002518388.1 or WP_073842121.1 or WP_002515422.1 or HMPREF9580_RS08495 or HMPREF9580_RS00330 or HMPREF9580_RS08490) or (HMPREF9580_RS07855 or HMPREF9580_RS09385 or HMPREF9580_RS07860 or HMPREF9580_RS09390).
- 1-tetradecanoyl-sn-glycerol 3-phosphate + H2O => Glycerol 3-phosphate + H+ + tetradecanoate (n-C14:0) in the cytosol. Lysophospholipase L1 (2-acylglycerophosphotidate, n-C14:0) (EC 3.1.1.5), encoded by (WP_002518388.1 or WP_073842121.1 or HMPREF9580_RS08495 or WP_002515422.1 or HMPREF9580_RS00330 or HMPREF9580_RS08490) or (HMPREF9580_RS07860 or HMPREF9580_RS09390 or HMPREF9580_RS09385 or HMPREF9580_RS07855).
- 1-tetradec-7-enoyl-sn-glycerol 3-phosphate + H2O => Glycerol 3-phosphate + H+ + tetradecenoate (n-C14:1) in the cytosol. Lysophospholipase L1 (2-acylglycerophosphotidate, n-C14:1) (EC 3.1.1.5), encoded by (WP_073842121.1 or WP_002518388.1 or WP_002515422.1 or HMPREF9580_RS08495 or HMPREF9580_RS08490 or HMPREF9580_RS00330) or (HMPREF9580_RS07855 or HMPREF9580_RS09390 or HMPREF9580_RS07860 or HMPREF9580_RS09385).
- 1-hexadecanoyl-sn-glycerol 3-phosphate + H2O => Glycerol 3-phosphate + H+ + Hexadecanoate (n-C16:0) in the cytosol. Lysophospholipase L1 (2-acylglycerophosphotidate, n-C16:0) (EC 3.1.1.5), encoded by (HMPREF9580_RS00330 or HMPREF9580_RS08490 or WP_002518388.1 or WP_073842121.1 or WP_002515422.1 or HMPREF9580_RS08495) or (HMPREF9580_RS07860 or HMPREF9580_RS09385 or HMPREF9580_RS09390 or HMPREF9580_RS07855).
- 1-hexadec-9-enoyl-sn-glycerol 3-phosphate + H2O => Glycerol 3-phosphate + H+ + Hexadecenoate (n-C16:1) in the cytosol. Lysophospholipase L1 (2-acylglycerophosphotidate, n-C16:1) (EC 3.1.1.5), encoded by (HMPREF9580_RS08495 or WP_002515422.1 or WP_073842121.1 or WP_002518388.1 or HMPREF9580_RS08490 or HMPREF9580_RS00330) or (HMPREF9580_RS09390 or HMPREF9580_RS07860 or HMPREF9580_RS09385 or HMPREF9580_RS07855).
- 1-octadec-11-enoyl-sn-glycerol 3-phosphate + H2O => Glycerol 3-phosphate + H+ + octadecenoate (n-C18:1) in the cytosol. Lysophospholipase L1 (2-acylglycerophosphotidate, n-C18:1) (EC 3.1.1.5), encoded by (HMPREF9580_RS08490 or HMPREF9580_RS00330 or WP_073842121.1 or WP_002518388.1 or WP_002515422.1 or HMPREF9580_RS08495) or (HMPREF9580_RS07855 or HMPREF9580_RS07860 or HMPREF9580_RS09390 or HMPREF9580_RS09385).
- 1-Acyl-sn-glycero-3-phosphoethanolamine (n-C12:0) + H2O => laurate + sn-Glycero-3-phosphoethanolamine + H+ in the cytosol. Lysophospholipase L1 (2-acylglycerophosphoethanolamine, n-C12:0) (EC 3.1.1.5), encoded by (WP_073842121.1 or WP_002518388.1 or HMPREF9580_RS08495 or WP_002515422.1 or HMPREF9580_RS08490 or HMPREF9580_RS00330) or (HMPREF9580_RS07860 or HMPREF9580_RS09385 or HMPREF9580_RS09390 or HMPREF9580_RS07855).
- sn-Glycero-3-phosphoethanolamine + H2O => Ethanolamine + Glycerol 3-phosphate + H+ in the cytosol. Glycerophosphodiester phosphodiesterase (Glycerophosphoethanolamine) (EC 3.1.4.46), encoded by WP_002517875.1 or WP_002515239.1 or HMPREF9580_RS04270 or HMPREF9580_RS10565 or WP_002516074.1.
- 1-Acyl-sn-glycero-3-phosphoethanolamine (n-C14:0) + H2O => sn-Glycero-3-phosphoethanolamine + H+ + tetradecanoate (n-C14:0) in the cytosol. Lysophospholipase L1 (2-acylglycerophosphoethanolamine, n-C14:0) (EC 3.1.1.5), encoded by (WP_073842121.1 or WP_002518388.1 or HMPREF9580_RS08495 or WP_002515422.1 or HMPREF9580_RS08490 or HMPREF9580_RS00330) or (HMPREF9580_RS07855 or HMPREF9580_RS09390 or HMPREF9580_RS07860 or HMPREF9580_RS09385).
- 1-Acyl-sn-glycero-3-phosphoethanolamine (n-C14:1) + H2O => sn-Glycero-3-phosphoethanolamine + H+ + tetradecenoate (n-C14:1) in the cytosol. Lysophospholipase L1 (2-acylglycerophosphoethanolamine, n-C14:1) (EC 3.1.1.5), encoded by (WP_002515422.1 or HMPREF9580_RS08495 or WP_073842121.1 or WP_002518388.1 or HMPREF9580_RS08490 or HMPREF9580_RS00330) or (HMPREF9580_RS07855 or HMPREF9580_RS07860 or HMPREF9580_RS09385 or HMPREF9580_RS09390).
- 1-Acyl-sn-glycero-3-phosphoethanolamine (n-C16:0) + H2O => sn-Glycero-3-phosphoethanolamine + H+ + Hexadecanoate (n-C16:0) in the cytosol. Lysophospholipase L1 (2-acylglycerophosphoethanolamine, n-C16:0) (EC 3.1.1.5), encoded by (HMPREF9580_RS08490 or HMPREF9580_RS00330 or HMPREF9580_RS08495 or WP_002515422.1 or WP_073842121.1 or WP_002518388.1) or (HMPREF9580_RS07855 or HMPREF9580_RS09385 or HMPREF9580_RS07860 or HMPREF9580_RS09390).
- 1-Acyl-sn-glycero-3-phosphoethanolamine (n-C16:1) + H2O => sn-Glycero-3-phosphoethanolamine + H+ + Hexadecenoate (n-C16:1) in the cytosol. Lysophospholipase L1 (2-acylglycerophosphoethanolamine, n-C16:1) (EC 3.1.1.5), encoded by (HMPREF9580_RS00330 or HMPREF9580_RS08490 or HMPREF9580_RS08495 or WP_002515422.1 or WP_002518388.1 or WP_073842121.1) or (HMPREF9580_RS07860 or HMPREF9580_RS09390 or HMPREF9580_RS09385 or HMPREF9580_RS07855).
- 1-Acyl-sn-glycero-3-phosphoethanolamine (n-C18:0) + H2O => sn-Glycero-3-phosphoethanolamine + H+ + octadecanoate (n-C18:0) in the cytosol. Lysophospholipase L1 (2-acylglycerophosphoethanolamine, n-C18:0) (EC 3.1.1.5), encoded by (WP_002515422.1 or HMPREF9580_RS08495 or WP_073842121.1 or WP_002518388.1 or HMPREF9580_RS08490 or HMPREF9580_RS00330) or (HMPREF9580_RS07855 or HMPREF9580_RS07860 or HMPREF9580_RS09385 or HMPREF9580_RS09390).
- 1-Acyl-sn-glycero-3-phosphoethanolamine (n-C18:1) + H2O => sn-Glycero-3-phosphoethanolamine + H+ + octadecenoate (n-C18:1) in the cytosol. Lysophospholipase L1 (2-acylglycerophosphoethanolamine, n-C18:1) (EC 3.1.1.5), encoded by (WP_002515422.1 or HMPREF9580_RS08495 or WP_002518388.1 or WP_073842121.1 or HMPREF9580_RS00330 or HMPREF9580_RS08490) or (HMPREF9580_RS07855 or HMPREF9580_RS09385 or HMPREF9580_RS07860 or HMPREF9580_RS09390).
- 1-Acyl-sn-glycero-3-phosphoglycerol (n-C12:0) + H2O => laurate + Glycerophosphoglycerol + H+ in the cytosol. Lysophospholipase L1 (2-acylglycerophosphoglycerol, n-C12:0) (EC 3.1.1.5), encoded by (HMPREF9580_RS08490 or HMPREF9580_RS00330 or HMPREF9580_RS08495 or WP_002515422.1 or WP_073842121.1 or WP_002518388.1) or (HMPREF9580_RS07855 or HMPREF9580_RS09385 or HMPREF9580_RS07860 or HMPREF9580_RS09390).
- Glycerophosphoglycerol + H2O => Glycerol 3-phosphate + Glycerol + H+ in the cytosol. Glycerophosphodiester phosphodiesterase (Glycerophosphoglycerol) (EC 3.1.4.46), encoded by WP_002515239.1 or WP_002517875.1 or HMPREF9580_RS10565 or WP_002516074.1 or HMPREF9580_RS04270.
- 1-Acyl-sn-glycero-3-phosphoglycerol (n-C14:0) + H2O => Glycerophosphoglycerol + H+ + tetradecanoate (n-C14:0) in the cytosol. Lysophospholipase L1 (2-acylglycerophosphoglycerol, n-C14:0) (EC 3.1.1.5), encoded by (HMPREF9580_RS00330 or HMPREF9580_RS08490 or WP_002518388.1 or WP_073842121.1 or HMPREF9580_RS08495 or WP_002515422.1) or (HMPREF9580_RS07855 or HMPREF9580_RS09390 or HMPREF9580_RS07860 or HMPREF9580_RS09385).
- 1-Acyl-sn-glycero-3-phosphoglycerol (n-C14:1) + H2O => Glycerophosphoglycerol + H+ + tetradecenoate (n-C14:1) in the cytosol. Lysophospholipase L1 (2-acylglycerophosphoglycerol, n-C14:1) (EC 3.1.1.5), encoded by (HMPREF9580_RS08495 or WP_002515422.1 or WP_002518388.1 or WP_073842121.1 or HMPREF9580_RS00330 or HMPREF9580_RS08490) or (HMPREF9580_RS07855 or HMPREF9580_RS07860 or HMPREF9580_RS09390 or HMPREF9580_RS09385).
- 1-Acyl-sn-glycero-3-phosphoglycerol (n-C16:0) + H2O => Glycerophosphoglycerol + H+ + Hexadecanoate (n-C16:0) in the cytosol. Lysophospholipase L1 (2-acylglycerophosphoglycerol, n-C16:0) (EC 3.1.1.5), encoded by (WP_002515422.1 or HMPREF9580_RS08495 or WP_002518388.1 or WP_073842121.1 or HMPREF9580_RS00330 or HMPREF9580_RS08490) or (HMPREF9580_RS07860 or HMPREF9580_RS09390 or HMPREF9580_RS09385 or HMPREF9580_RS07855).
- 1-Acyl-sn-glycero-3-phosphoglycerol (n-C16:1) + H2O => Glycerophosphoglycerol + H+ + Hexadecenoate (n-C16:1) in the cytosol. Lysophospholipase L1 (2-acylglycerophosphoglycerol, n-C16:1) (EC 3.1.1.5), encoded by (HMPREF9580_RS08495 or WP_002515422.1 or WP_073842121.1 or WP_002518388.1 or HMPREF9580_RS08490 or HMPREF9580_RS00330) or (HMPREF9580_RS07855 or HMPREF9580_RS07860 or HMPREF9580_RS09385 or HMPREF9580_RS09390).
- 1-Acyl-sn-glycero-3-phosphoglycerol (n-C18:0) + H2O => Glycerophosphoglycerol + H+ + octadecanoate (n-C18:0) in the cytosol. Lysophospholipase L1 (2-acylglycerophosphoglycerol, n-C18:0) (EC 3.1.1.5), encoded by (WP_073842121.1 or WP_002518388.1 or WP_002515422.1 or HMPREF9580_RS08495 or HMPREF9580_RS08490 or HMPREF9580_RS00330) or (HMPREF9580_RS09385 or HMPREF9580_RS07860 or HMPREF9580_RS09390 or HMPREF9580_RS07855).
- 1-Acyl-sn-glycero-3-phosphoglycerol (n-C18:1) + H2O => Glycerophosphoglycerol + H+ + octadecenoate (n-C18:1) in the cytosol. Lysophospholipase L1 (2-acylglycerophosphoglycerol, n-C18:1) (EC 3.1.1.5), encoded by (HMPREF9580_RS08490 or HMPREF9580_RS00330 or WP_073842121.1 or WP_002518388.1 or WP_002515422.1 or HMPREF9580_RS08495) or (HMPREF9580_RS07855 or HMPREF9580_RS07860 or HMPREF9580_RS09385 or HMPREF9580_RS09390).
- 2-dodecanoyl-sn-glycerol 3-phosphate + H2O => laurate + Glycerol 3-phosphate + 2 H+ in the cytosol. Lysophospholipase L2 (2-acylglycerophosphotidate, n-C12:0) (EC 3.1.1.5), encoded by (HMPREF9580_RS08490 or HMPREF9580_RS00330 or HMPREF9580_RS08495 or WP_002515422.1 or WP_073842121.1 or WP_002518388.1) or (HMPREF9580_RS09385 or HMPREF9580_RS07860 or HMPREF9580_RS09390 or HMPREF9580_RS07855).
- 2-tetradecanoyl-sn-glycerol 3-phosphate + H2O => Glycerol 3-phosphate + 2 H+ + tetradecanoate (n-C14:0) in the cytosol. Lysophospholipase L2 (2-acylglycerophosphotidate, n-C14:0) (EC 3.1.1.5), encoded by (WP_002515422.1 or HMPREF9580_RS08495 or WP_002518388.1 or WP_073842121.1 or HMPREF9580_RS00330 or HMPREF9580_RS08490) or (HMPREF9580_RS07855 or HMPREF9580_RS07860 or HMPREF9580_RS09385 or HMPREF9580_RS09390).
- 2-tetradec-7-enoyl-sn-glycerol 3-phosphate + H2O => Glycerol 3-phosphate + 2 H+ + tetradecenoate (n-C14:1) in the cytosol. Lysophospholipase L2 (2-acylglycerophosphotidate, n-C14:1) (EC 3.1.1.5), encoded by (HMPREF9580_RS08490 or HMPREF9580_RS00330 or WP_002515422.1 or HMPREF9580_RS08495 or WP_073842121.1 or WP_002518388.1) or (HMPREF9580_RS07855 or HMPREF9580_RS07860 or HMPREF9580_RS09385 or HMPREF9580_RS09390).
- 2-hexadecanoyl-sn-glycerol 3-phosphate + H2O => Glycerol 3-phosphate + 2 H+ + Hexadecanoate (n-C16:0) in the cytosol. Lysophospholipase L2 (2-acylglycerophosphotidate, n-C16:0) (EC 3.1.1.5), encoded by (HMPREF9580_RS08490 or HMPREF9580_RS00330 or WP_002515422.1 or HMPREF9580_RS08495 or WP_073842121.1 or WP_002518388.1) or (HMPREF9580_RS07855 or HMPREF9580_RS07860 or HMPREF9580_RS09385 or HMPREF9580_RS09390).
- 2-hexadec-9-enoyl-sn-glycerol 3-phosphate + H2O => Glycerol 3-phosphate + 2 H+ + Hexadecenoate (n-C16:1) in the cytosol. Lysophospholipase L2 (2-acylglycerophosphotidate, n-C16:1) (EC 3.1.1.5), encoded by (HMPREF9580_RS08490 or HMPREF9580_RS00330 or WP_073842121.1 or WP_002518388.1 or HMPREF9580_RS08495 or WP_002515422.1) or (HMPREF9580_RS07860 or HMPREF9580_RS09390 or HMPREF9580_RS09385 or HMPREF9580_RS07855).
- 2-octadecanoyl-sn-glycerol 3-phosphate + H2O => Glycerol 3-phosphate + 2 H+ + octadecanoate (n-C18:0) in the cytosol. Lysophospholipase L2 (2-acylglycerophosphotidate, n-C18:0) (EC 3.1.1.5), encoded by (WP_002515422.1 or HMPREF9580_RS08495 or WP_073842121.1 or WP_002518388.1 or HMPREF9580_RS08490 or HMPREF9580_RS00330) or (HMPREF9580_RS09385 or HMPREF9580_RS07860 or HMPREF9580_RS09390 or HMPREF9580_RS07855).
- 2-octadec-11-enoyl-sn-glycerol 3-phosphate + H2O => Glycerol 3-phosphate + 2 H+ + octadecenoate (n-C18:1) in the cytosol. Lysophospholipase L2 (2-acylglycerophosphotidate, n-C18:1) (EC 3.1.1.5), encoded by (HMPREF9580_RS08495 or WP_002515422.1 or WP_073842121.1 or WP_002518388.1 or HMPREF9580_RS08490 or HMPREF9580_RS00330) or (HMPREF9580_RS09390 or HMPREF9580_RS07860 or HMPREF9580_RS09385 or HMPREF9580_RS07855).
- 2-Acyl-sn-glycero-3-phosphoethanolamine (n-C12:0) + H2O => laurate + sn-Glycero-3-phosphoethanolamine + H+ in the cytosol. Lysophospholipase L2 (2-acylglycerophosphoethanolamine, n-C12:0) (EC 3.1.1.5), encoded by (WP_073842121.1 or WP_002518388.1 or WP_002515422.1 or HMPREF9580_RS08495 or HMPREF9580_RS08490 or HMPREF9580_RS00330) or (HMPREF9580_RS09390 or HMPREF9580_RS07860 or HMPREF9580_RS09385 or HMPREF9580_RS07855).
- 2-Acyl-sn-glycero-3-phosphoethanolamine (n-C14:0) + H2O => sn-Glycero-3-phosphoethanolamine + H+ + tetradecanoate (n-C14:0) in the cytosol. Lysophospholipase L2 (2-acylglycerophosphoethanolamine, n-C14:0) (EC 3.1.1.5), encoded by (HMPREF9580_RS08490 or HMPREF9580_RS00330 or WP_002515422.1 or HMPREF9580_RS08495 or WP_073842121.1 or WP_002518388.1) or (HMPREF9580_RS07855 or HMPREF9580_RS07860 or HMPREF9580_RS09390 or HMPREF9580_RS09385).
- 2-Acyl-sn-glycero-3-phosphoethanolamine (n-C14:1) + H2O => sn-Glycero-3-phosphoethanolamine + H+ + tetradecenoate (n-C14:1) in the cytosol. Lysophospholipase L2 (2-acylglycerophosphoethanolamine, n-C14:1) (EC 3.1.1.5), encoded by (HMPREF9580_RS08490 or HMPREF9580_RS00330 or WP_073842121.1 or WP_002518388.1 or HMPREF9580_RS08495 or WP_002515422.1) or (HMPREF9580_RS09385 or HMPREF9580_RS07860 or HMPREF9580_RS09390 or HMPREF9580_RS07855).
- 2-Acyl-sn-glycero-3-phosphoethanolamine (n-C16:0) + H2O => sn-Glycero-3-phosphoethanolamine + H+ + Hexadecanoate (n-C16:0) in the cytosol. Lysophospholipase L2 (2-acylglycerophosphoethanolamine, n-C16:0) (EC 3.1.1.5), encoded by (HMPREF9580_RS08490 or HMPREF9580_RS00330 or HMPREF9580_RS08495 or WP_002515422.1 or WP_073842121.1 or WP_002518388.1) or (HMPREF9580_RS07855 or HMPREF9580_RS09385 or HMPREF9580_RS07860 or HMPREF9580_RS09390).
- 2-Acyl-sn-glycero-3-phosphoethanolamine (n-C16:1) + H2O => sn-Glycero-3-phosphoethanolamine + H+ + Hexadecenoate (n-C16:1) in the cytosol. Lysophospholipase L2 (2-acylglycerophosphoethanolamine, n-C16:1) (EC 3.1.1.5), encoded by (HMPREF9580_RS00330 or HMPREF9580_RS08490 or HMPREF9580_RS08495 or WP_002515422.1 or WP_002518388.1 or WP_073842121.1) or (HMPREF9580_RS07855 or HMPREF9580_RS07860 or HMPREF9580_RS09385 or HMPREF9580_RS09390).
- 2-Acyl-sn-glycero-3-phosphoethanolamine (n-C18:0) + H2O => sn-Glycero-3-phosphoethanolamine + H+ + octadecanoate (n-C18:0) in the cytosol. Lysophospholipase L2 (2-acylglycerophosphoethanolamine, n-C18:0) (EC 3.1.1.5), encoded by (HMPREF9580_RS00330 or HMPREF9580_RS08490 or WP_002515422.1 or HMPREF9580_RS08495 or WP_002518388.1 or WP_073842121.1) or (HMPREF9580_RS07855 or HMPREF9580_RS09385 or HMPREF9580_RS07860 or HMPREF9580_RS09390).
- 2-Acyl-sn-glycero-3-phosphoethanolamine (n-C18:1) + H2O => sn-Glycero-3-phosphoethanolamine + H+ + octadecenoate (n-C18:1) in the cytosol. Lysophospholipase L2 (2-acylglycerophosphoethanolamine, n-C18:1) (EC 3.1.1.5), encoded by (HMPREF9580_RS08490 or HMPREF9580_RS00330 or WP_002515422.1 or HMPREF9580_RS08495 or WP_073842121.1 or WP_002518388.1) or (HMPREF9580_RS07860 or HMPREF9580_RS09385 or HMPREF9580_RS09390 or HMPREF9580_RS07855).
- 2-Acyl-sn-glycero-3-phosphoglycerol (n-C12:0) + H2O => laurate + Glycerophosphoglycerol + H+ in the cytosol. Lysophospholipase L2 (2-acylglycerophosphoglycerol, n-C12:0) (EC 3.1.1.5), encoded by (HMPREF9580_RS00330 or HMPREF9580_RS08490 or WP_002518388.1 or WP_073842121.1 or HMPREF9580_RS08495 or WP_002515422.1) or (HMPREF9580_RS07860 or HMPREF9580_RS09390 or HMPREF9580_RS09385 or HMPREF9580_RS07855).
- 2-Acyl-sn-glycero-3-phosphoglycerol (n-C14:0) + H2O => Glycerophosphoglycerol + H+ + tetradecanoate (n-C14:0) in the cytosol. Lysophospholipase L2 (2-acylglycerophosphoglycerol, n-C14:0) (EC 3.1.1.5), encoded by (HMPREF9580_RS08490 or HMPREF9580_RS00330 or WP_002515422.1 or HMPREF9580_RS08495 or WP_073842121.1 or WP_002518388.1) or (HMPREF9580_RS07855 or HMPREF9580_RS09390 or HMPREF9580_RS07860 or HMPREF9580_RS09385).
- 2-Acyl-sn-glycero-3-phosphoglycerol (n-C14:1) + H2O => Glycerophosphoglycerol + H+ + tetradecenoate (n-C14:1) in the cytosol. Lysophospholipase L2 (2-acylglycerophosphoglycerol, n-C14:1) (EC 3.1.1.5), encoded by (HMPREF9580_RS08490 or HMPREF9580_RS00330 or HMPREF9580_RS08495 or WP_002515422.1 or WP_073842121.1 or WP_002518388.1) or (HMPREF9580_RS07860 or HMPREF9580_RS09390 or HMPREF9580_RS09385 or HMPREF9580_RS07855).
- 2-Acyl-sn-glycero-3-phosphoglycerol (n-C16:0) + H2O => Glycerophosphoglycerol + H+ + Hexadecanoate (n-C16:0) in the cytosol. Lysophospholipase L2 (2-acylglycerophosphoglycerol, n-C16:0) (EC 3.1.1.5), encoded by (WP_002515422.1 or HMPREF9580_RS08495 or WP_002518388.1 or WP_073842121.1 or HMPREF9580_RS00330 or HMPREF9580_RS08490) or (HMPREF9580_RS09385 or HMPREF9580_RS07860 or HMPREF9580_RS09390 or HMPREF9580_RS07855).
- 2-Acyl-sn-glycero-3-phosphoglycerol (n-C16:1) + H2O => Glycerophosphoglycerol + H+ + Hexadecenoate (n-C16:1) in the cytosol. Lysophospholipase L2 (2-acylglycerophosphoglycerol, n-C16:1) (EC 3.1.1.5), encoded by (HMPREF9580_RS00330 or HMPREF9580_RS08490 or WP_002518388.1 or WP_073842121.1 or WP_002515422.1 or HMPREF9580_RS08495) or (HMPREF9580_RS07855 or HMPREF9580_RS07860 or HMPREF9580_RS09390 or HMPREF9580_RS09385).
- 2-Acyl-sn-glycero-3-phosphoglycerol (n-C18:0) + H2O => Glycerophosphoglycerol + H+ + octadecanoate (n-C18:0) in the cytosol. Lysophospholipase L2 (2-acylglycerophosphoglycerol, n-C18:0) (EC 3.1.1.5), encoded by (HMPREF9580_RS00330 or HMPREF9580_RS08490 or HMPREF9580_RS08495 or WP_002515422.1 or WP_002518388.1 or WP_073842121.1) or (HMPREF9580_RS07855 or HMPREF9580_RS07860 or HMPREF9580_RS09390 or HMPREF9580_RS09385).
- 2-Acyl-sn-glycero-3-phosphoglycerol (n-C18:1) + H2O => Glycerophosphoglycerol + H+ + octadecenoate (n-C18:1) in the cytosol. Lysophospholipase L2 (2-acylglycerophosphoglycerol, n-C18:1) (EC 3.1.1.5), encoded by (HMPREF9580_RS00330 or HMPREF9580_RS08490 or HMPREF9580_RS08495 or WP_002515422.1 or WP_002518388.1 or WP_073842121.1) or (HMPREF9580_RS07860 or HMPREF9580_RS09390 or HMPREF9580_RS09385 or HMPREF9580_RS07855).
- CTP + O-phosphonatoethanaminium(1-) + H+ => CDP-ethanolamine(1-) + Diphosphate in the cytosol. Phosphoethanolamine Cytidyltransferase (EC 2.7.7.14), encoded by HMPREF9580_RS06120.
- 1-alkyl 2-acylglycerol + CDP-ethanolamine(1-) + H+ => 1-alkyl 2-acylglycerol 3-phosphoethanolamine + CMP + H2O in the cytosol. Alkyl Acylglycerol Phosphoethanolamine Transferase, encoded by WP_002513927.1 or HMPREF9580_RS06495.
- S-Adenosyl-L-methionine + O-phosphonatoethanaminium(1-) <=> N-methylethanolaminium phosphate(1-) + S-Adenosyl-L-homocysteine + H+ in the cytosol. S-Adenosyl-L-Methionine:Ethanolamine-Phosphate N-Methyltransferase (EC 2.1.1.103), encoded by WP_002515085.1.
- N-methylethanolaminium phosphate(1-) + CTP + H+ <=> CDP-N-methylethanolamine + Diphosphate in the cytosol. CTP:N-methylethanolamine-phosphate cytidylyltransferase, encoded by WP_002517178.1 or HMPREF9580_RS01340.